Model Exported from COBRA Toolbox (hongzhonglu/yeast_GEM_multi_omics_analysis): Glycerophospholipid metabolism
Organism: Saccharomyces cerevisiae S288C
144 reactions and 24 genes.

1. choline phosphate cytididyltransferase (r_0274)
   choline phosphate + CTP + H+ → CDP-choline + diphosphate  (cytoplasm)
   Genes: PCT1 [YGR202C]

2. glycerol-3-phosphate dehydrogenase (fad) (r_0490)
   FAD + glycerol 3-phosphate + H+ → dihydroxyacetone phosphate + FADH2  (cytoplasm)
   Genes: GUT2 [YIL155C]
   Note: model.S(606,384) curated (PR #222)

3. glycerol-3-phosphate dehydrogenase (NAD) (r_0491)
   dihydroxyacetone phosphate + H+ + NADH → glycerol 3-phosphate + NAD  (cytoplasm)
   Genes: GPD1 [YDL022W] or GPD2 [YOL059W]

4. acyl dhap reductase (16:0), ER membrane (r_2324)
   H+ + NADPH + acylglycerone phosphate (16:0) → NADP(+) + 1-acyl-sn-glycerol 3-phosphate (16:0)  (cytoplasm)
   Genes: AYR1 [YIL124W]

5. acyl dhap reductase (16:1), ER membrane (r_2325)
   H+ + NADPH + acylglycerone phosphate (16:1) → NADP(+) + 1-acyl-sn-glycerol 3-phosphate (16:1)  (cytoplasm)
   Genes: AYR1 [YIL124W]

6. acyl dhap reductase (18:0), ER membrane (r_2326)
   H+ + NADPH + acylglycerone phosphate (18:0) → NADP(+) + 1-acyl-sn-glycerol 3-phosphate (18:0)  (cytoplasm)
   Genes: AYR1 [YIL124W]

7. acyl dhap reductase (18:1), ER membrane (r_2327)
   H+ + NADPH + acylglycerone phosphate (18:1) → NADP(+) + 1-acyl-sn-glycerol 3-phosphate (18:1)  (cytoplasm)
   Genes: AYR1 [YIL124W]

8. acyl dhap reductase (16:0), lipid particle (r_2328)
   H+ + acylglycerone phosphate (16:0) + NADPH → 1-acyl-sn-glycerol 3-phosphate (16:0) + NADP(+)  (cytoplasm)
   Genes: AYR1 [YIL124W]

9. acyl dhap reductase (16:1), lipid particle (r_2329)
   H+ + acylglycerone phosphate (16:1) + NADPH → 1-acyl-sn-glycerol 3-phosphate (16:1) + NADP(+)  (cytoplasm)
   Genes: AYR1 [YIL124W]

10. acyl dhap reductase (18:0), lipid particle (r_2330)
   H+ + acylglycerone phosphate (18:0) + NADPH → 1-acyl-sn-glycerol 3-phosphate (18:0) + NADP(+)  (cytoplasm)
   Genes: AYR1 [YIL124W]

11. acyl dhap reductase (18:1), lipid particle (r_2331)
   H+ + acylglycerone phosphate (18:1) + NADPH → 1-acyl-sn-glycerol 3-phosphate (18:1) + NADP(+)  (cytoplasm)
   Genes: AYR1 [YIL124W]

12. CDP-diacylglycerol synthase (1-16:0, 2-16:1), ER membrane (r_2432)
   H+ + phosphatidate (1-16:0, 2-16:1) + CTP ⇌ diphosphate + CDP-diacylglycerol (1-16:0, 2-16:1)  (cytoplasm)
   Genes: CDS1 [YBR029C]

13. PS synthase (1-16:0, 2-16:1), ER membrane (r_2446)
   CDP-diacylglycerol (1-16:0, 2-16:1) + L-serine → 2 H+ + CMP + phosphatidyl-L-serine (1-16:0, 2-16:1)  (cytoplasm)
   Genes: CHO1 [YER026C]
   Note: model.S(1281,1138) curated (PR #222)

14. CDP-diacylglycerol synthase (1-16:1, 2-16:1), ER membrane (r_2433)
   H+ + phosphatidate (1-16:1, 2-16:1) + CTP ⇌ diphosphate + CDP-diacylglycerol (1-16:1, 2-16:1)  (cytoplasm)
   Genes: CDS1 [YBR029C]

15. PS synthase (1-16:1, 2-16:1), ER membrane (r_2447)
   CDP-diacylglycerol (1-16:1, 2-16:1) + L-serine → 2 H+ + CMP + phosphatidyl-L-serine (1-16:1, 2-16:1)  (cytoplasm)
   Genes: CHO1 [YER026C]
   Note: model.S(1281,1139) curated (PR #222)

16. CDP-diacylglycerol synthase (1-18:0, 2-16:1), ER membrane (r_2434)
   H+ + phosphatidate (1-18:0, 2-16:1) + CTP ⇌ diphosphate + CDP-diacylglycerol (1-18:0, 2-16:1)  (cytoplasm)
   Genes: CDS1 [YBR029C]

17. PS synthase (1-18:0, 2-16:1), ER membrane (r_2448)
   CDP-diacylglycerol (1-18:0, 2-16:1) + L-serine → 2 H+ + CMP + phosphatidyl-L-serine (1-18:0, 2-16:1)  (cytoplasm)
   Genes: CHO1 [YER026C]
   Note: model.S(1281,1140) curated (PR #222)

18. CDP-diacylglycerol synthase (1-18:1, 2-16:1), ER membrane (r_2435)
   H+ + phosphatidate (1-18:1, 2-16:1) + CTP ⇌ diphosphate + CDP-diacylglycerol (1-18:1, 2-16:1)  (cytoplasm)
   Genes: CDS1 [YBR029C]

19. PS synthase (1-18:1, 2-16:1), ER membrane (r_2449)
   CDP-diacylglycerol (1-18:1, 2-16:1) + L-serine → 2 H+ + CMP + phosphatidyl-L-serine (1-18:1, 2-16:1)  (cytoplasm)
   Genes: CHO1 [YER026C]
   Note: model.S(1281,1141) curated (PR #222)

20. CDP-diacylglycerol synthase (1-16:0, 2-18:1), ER membrane (r_2436)
   H+ + phosphatidate (1-16:0, 2-18:1) + CTP ⇌ diphosphate + CDP-diacylglycerol (1-16:0, 2-18:1)  (cytoplasm)
   Genes: CDS1 [YBR029C]

21. PS synthase (1-16:0, 2-18:1), ER membrane (r_2450)
   CDP-diacylglycerol (1-16:0, 2-18:1) + L-serine → 2 H+ + CMP + phosphatidyl-L-serine (1-16:0, 2-18:1)  (cytoplasm)
   Genes: CHO1 [YER026C]
   Note: model.S(1281,1142) curated (PR #222)

22. CDP-diacylglycerol synthase (1-16:1, 2-16:1), mitochondrial membrane (r_2441)
   CTP + H+ + phosphatidate (1-16:1, 2-16:1) ⇌ diphosphate + CDP-diacylglycerol (1-16:1, 2-16:1)  (cytoplasm)
   Genes: CDS1 [YBR029C]

23. phosphatidylglycerolphosphate synthase (1-16:1, 2-16:1), mitochondrial membrane (r_2537)
   CDP-diacylglycerol (1-16:1, 2-16:1) + glycerol 3-phosphate → CMP + 3-(3-sn-phosphatidyl)-sn-glycerol 1-phosphate (1-16:1, 2-16:1)  (cytoplasm)
   Genes: PGS1 [YCL004W]
   Note: model.S(1588,1229) curated (PR #222)

24. CL synthase (1-16:1, 2-16:1, 3-16:0, 4-16:1), mitochondrial membrane (r_2554)
   CDP-diacylglycerol (1-16:1, 2-16:1) + phosphatidylglycerol (1-16:0, 2-16:1) → 2 H+ + CMP + cardiolipin (1-16:1, 2-16:1, 3-16:0, 4-16:1)  (cytoplasm)
   Genes: CRD1 [YDL142C]
   Note: model.S(1588,1246) curated (PR #222)

25. CL synthase (1-16:1, 2-16:1, 3-16:1, 4-16:1), mitochondrial membrane (r_2555)
   CDP-diacylglycerol (1-16:1, 2-16:1) + phosphatidylglycerol (1-16:1, 2-16:1) → 2 H+ + CMP + cardiolipin (1-16:1, 2-16:1, 3-16:1, 4-16:1)  (cytoplasm)
   Genes: CRD1 [YDL142C]
   Note: model.S(1588,1247) curated (PR #222)

26. CL synthase (1-16:1, 2-16:1, 3-18:0, 4-16:1), mitochondrial membrane (r_2556)
   CDP-diacylglycerol (1-16:1, 2-16:1) + phosphatidylglycerol (1-18:0, 2-16:1) → 2 H+ + CMP + cardiolipin (1-16:1, 2-16:1, 3-18:0, 4-16:1)  (cytoplasm)
   Genes: CRD1 [YDL142C]
   Note: model.S(1588,1248) curated (PR #222)

27. CL synthase (1-16:1, 2-16:1, 3-18:1, 4-16:1), mitochondrial membrane (r_2557)
   CDP-diacylglycerol (1-16:1, 2-16:1) + phosphatidylglycerol (1-18:1, 2-16:1) → 2 H+ + CMP + cardiolipin (1-16:1, 2-16:1, 3-18:1, 4-16:1)  (cytoplasm)
   Genes: CRD1 [YDL142C]
   Note: model.S(1588,1249) curated (PR #222)

28. CL synthase (1-16:1, 2-16:1, 3-16:0, 4-18:1), mitochondrial membrane (r_2558)
   CDP-diacylglycerol (1-16:1, 2-16:1) + phosphatidylglycerol (1-16:0, 2-18:1) → 2 H+ + CMP + cardiolipin (1-16:1, 2-16:1, 3-16:0, 4-18:1)  (cytoplasm)
   Genes: CRD1 [YDL142C]
   Note: model.S(1588,1250) curated (PR #222)

29. MLCL (2-16:1, 3-16:0, 4-18:1):PC (1-16:0, 2-16:1) acyltransferase, mitochondrial membrane (r_2652)
   monolysocardiolipin (2-16:1, 3-16:0, 4-18:1) + phosphatidylcholine (1-16:0, 2-16:1) ⇌ cardiolipin (1-16:1, 2-16:1, 3-16:0, 4-18:1) + 1-acylglycerophosphocholine (16:0)  (cytoplasm)
   Genes: TAZ1 [YPR140W]

30. MLCL (1-16:1, 2-16:1, 4-18:1):PC (1-16:0, 2-16:1) acyltransferase, mitochondrial membrane (r_2740)
   monolysocardiolipin (1-16:1, 2-16:1, 4-18:1) + phosphatidylcholine (1-16:0, 2-16:1) ⇌ cardiolipin (1-16:1, 2-16:1, 3-16:1, 4-18:1) + 1-acylglycerophosphocholine (16:0)  (cytoplasm)
   Genes: TAZ1 [YPR140W]

31. MLCL (2-16:1, 3-16:1, 4-18:1):PC (1-18:0, 2-16:1) acyltransferase, mitochondrial membrane (r_2662)
   monolysocardiolipin (2-16:1, 3-16:1, 4-18:1) + phosphatidylcholine (1-18:0, 2-16:1) ⇌ cardiolipin (1-16:1, 2-16:1, 3-16:1, 4-18:1) + 1-acylglycerophosphocholine (18:0)  (cytoplasm)
   Genes: TAZ1 [YPR140W]

32. MLCL (2-16:1, 3-16:0, 4-18:1):PC (1-18:0, 2-18:1) acyltransferase, mitochondrial membrane (r_2658)
   monolysocardiolipin (2-16:1, 3-16:0, 4-18:1) + phosphatidylcholine (1-18:0, 2-18:1) ⇌ cardiolipin (1-18:1, 2-16:1, 3-16:0, 4-18:1) + 1-acylglycerophosphocholine (18:0)  (cytoplasm)
   Genes: TAZ1 [YPR140W]

33. CL (1-18:1, 2-16:1, 3-16:0, 4-18:1) phospholipase (3-position), mitochondrial membrane (r_2613)
   H2O + cardiolipin (1-18:1, 2-16:1, 3-16:0, 4-18:1) → H+ + palmitate + monolysocardiolipin (1-18:1, 2-16:1, 4-18:1)  (cytoplasm)
   Genes: CLD1 [YGR110W]

34. MLCL (1-18:1, 2-16:1, 4-18:1):PC (1-18:1, 2-16:1) acyltransferase, mitochondrial membrane (r_2775)
   monolysocardiolipin (1-18:1, 2-16:1, 4-18:1) + phosphatidylcholine (1-18:1, 2-16:1) ⇌ cardiolipin (1-18:1, 2-16:1, 3-16:1, 4-18:1) + 1-acylglycerophosphocholine (18:1)  (cytoplasm)
   Genes: TAZ1 [YPR140W]

35. lysoPC acyltransferase (1-18:1, 2-16:1), mitochondrial membrane (r_2818)
   1-acylglycerophosphocholine (18:1) + palmitoleoyl-CoA(4-) → phosphatidylcholine (1-18:1, 2-16:1) + CoA  (cytoplasm)

36. lysoPC acyltransferase (1-18:1, 2-18:1), mitochondrial membrane (r_2819)
   1-acylglycerophosphocholine (18:1) + oleoyl-CoA → phosphatidylcholine (1-18:1, 2-18:1) + CoA  (cytoplasm)

37. lysoPC acyltransferase (1-18:0, 2-16:1), mitochondrial membrane (r_2816)
   1-acylglycerophosphocholine (18:0) + palmitoleoyl-CoA(4-) → phosphatidylcholine (1-18:0, 2-16:1) + CoA  (cytoplasm)

38. lysoPC acyltransferase (1-18:0, 2-18:1), mitochondrial membrane (r_2817)
   1-acylglycerophosphocholine (18:0) + oleoyl-CoA → phosphatidylcholine (1-18:0, 2-18:1) + CoA  (cytoplasm)

39. MLCL (1-16:0, 2-18:1, 4-18:1):PC (1-16:0, 2-16:1) acyltransferase, mitochondrial membrane (r_2788)
   monolysocardiolipin (1-16:0, 2-18:1, 4-18:1) + phosphatidylcholine (1-16:0, 2-16:1) ⇌ cardiolipin (1-16:0, 2-18:1, 3-16:1, 4-18:1) + 1-acylglycerophosphocholine (16:0)  (cytoplasm)
   Genes: TAZ1 [YPR140W]

40. lysoPC acyltransferase (1-16:0, 2-16:1), mitochondrial membrane (r_2812)
   1-acylglycerophosphocholine (16:0) + palmitoleoyl-CoA(4-) → phosphatidylcholine (1-16:0, 2-16:1) + CoA  (cytoplasm)

41. lysoPC acyltransferase (1-16:0, 2-18:1), mitochondrial membrane (r_2813)
   1-acylglycerophosphocholine (16:0) + oleoyl-CoA → phosphatidylcholine (1-16:0, 2-18:1) + CoA  (cytoplasm)

42. CL synthase (1-16:1, 2-16:1, 3-16:1, 4-18:1), mitochondrial membrane (r_2559)
   CDP-diacylglycerol (1-16:1, 2-16:1) + phosphatidylglycerol (1-16:1, 2-18:1) → 2 H+ + CMP + cardiolipin (1-16:1, 2-16:1, 3-16:1, 4-18:1)  (cytoplasm)
   Genes: CRD1 [YDL142C]
   Note: model.S(1588,1251) curated (PR #222)

43. CDP-diacylglycerol synthase (1-18:1, 2-16:1), mitochondrial membrane (r_2443)
   CTP + H+ + phosphatidate (1-18:1, 2-16:1) ⇌ diphosphate + CDP-diacylglycerol (1-18:1, 2-16:1)  (cytoplasm)
   Genes: CDS1 [YBR029C]

44. CL synthase (1-18:1, 2-16:1, 3-16:0, 4-16:1), mitochondrial membrane (r_2566)
   CDP-diacylglycerol (1-18:1, 2-16:1) + phosphatidylglycerol (1-16:0, 2-16:1) → 2 H+ + CMP + cardiolipin (1-18:1, 2-16:1, 3-16:0, 4-16:1)  (cytoplasm)
   Genes: CRD1 [YDL142C]
   Note: model.S(1588,1258) curated (PR #222)

45. CL synthase (1-18:1, 2-16:1, 3-16:1, 4-16:1), mitochondrial membrane (r_2567)
   CDP-diacylglycerol (1-18:1, 2-16:1) + phosphatidylglycerol (1-16:1, 2-16:1) → 2 H+ + CMP + cardiolipin (1-18:1, 2-16:1, 3-16:1, 4-16:1)  (cytoplasm)
   Genes: CRD1 [YDL142C]
   Note: model.S(1588,1259) curated (PR #222)

46. CL synthase (1-18:1, 2-16:1, 3-18:0, 4-16:1), mitochondrial membrane (r_2568)
   CDP-diacylglycerol (1-18:1, 2-16:1) + phosphatidylglycerol (1-18:0, 2-16:1) → 2 H+ + CMP + cardiolipin (1-18:1, 2-16:1, 3-18:0, 4-16:1)  (cytoplasm)
   Genes: CRD1 [YDL142C]
   Note: model.S(1588,1260) curated (PR #222)

47. CL synthase (1-18:1, 2-16:1, 3-18:1, 4-16:1), mitochondrial membrane (r_2569)
   CDP-diacylglycerol (1-18:1, 2-16:1) + phosphatidylglycerol (1-18:1, 2-16:1) → 2 H+ + CMP + cardiolipin (1-18:1, 2-16:1, 3-18:1, 4-16:1)  (cytoplasm)
   Genes: CRD1 [YDL142C]
   Note: model.S(1588,1261) curated (PR #222)

48. CL synthase (1-18:1, 2-16:1, 3-16:0, 4-18:1), mitochondrial membrane (r_2570)
   CDP-diacylglycerol (1-18:1, 2-16:1) + phosphatidylglycerol (1-16:0, 2-18:1) → 2 H+ + CMP + cardiolipin (1-18:1, 2-16:1, 3-16:0, 4-18:1)  (cytoplasm)
   Genes: CRD1 [YDL142C]
   Note: model.S(1588,1262) curated (PR #222)

49. CL synthase (1-18:1, 2-16:1, 3-16:1, 4-18:1), mitochondrial membrane (r_2571)
   CDP-diacylglycerol (1-18:1, 2-16:1) + phosphatidylglycerol (1-16:1, 2-18:1) → 2 H+ + CMP + cardiolipin (1-18:1, 2-16:1, 3-16:1, 4-18:1)  (cytoplasm)
   Genes: CRD1 [YDL142C]
   Note: model.S(1588,1263) curated (PR #222)

50. CDP-diacylglycerol synthase (1-16:0, 2-18:1), mitochondrial membrane (r_2444)
   CTP + H+ + phosphatidate (1-16:0, 2-18:1) ⇌ diphosphate + CDP-diacylglycerol (1-16:0, 2-18:1)  (cytoplasm)
   Genes: CDS1 [YBR029C]

51. CL synthase (1-16:0, 2-18:1, 3-16:0, 4-16:1), mitochondrial membrane (r_2572)
   CDP-diacylglycerol (1-16:0, 2-18:1) + phosphatidylglycerol (1-16:0, 2-16:1) → 2 H+ + CMP + cardiolipin (1-16:0, 2-18:1, 3-16:0, 4-16:1)  (cytoplasm)
   Genes: CRD1 [YDL142C]
   Note: model.S(1588,1264) curated (PR #222)

52. CL synthase (1-16:0, 2-18:1, 3-16:1, 4-16:1), mitochondrial membrane (r_2573)
   CDP-diacylglycerol (1-16:0, 2-18:1) + phosphatidylglycerol (1-16:1, 2-16:1) → 2 H+ + CMP + cardiolipin (1-16:0, 2-18:1, 3-16:1, 4-16:1)  (cytoplasm)
   Genes: CRD1 [YDL142C]
   Note: model.S(1588,1265) curated (PR #222)

53. CL synthase (1-16:0, 2-18:1, 3-18:0, 4-16:1), mitochondrial membrane (r_2574)
   CDP-diacylglycerol (1-16:0, 2-18:1) + phosphatidylglycerol (1-18:0, 2-16:1) → 2 H+ + CMP + cardiolipin (1-16:0, 2-18:1, 3-18:0, 4-16:1)  (cytoplasm)
   Genes: CRD1 [YDL142C]
   Note: model.S(1588,1266) curated (PR #222)

54. CL synthase (1-16:0, 2-18:1, 3-18:1, 4-16:1), mitochondrial membrane (r_2575)
   CDP-diacylglycerol (1-16:0, 2-18:1) + phosphatidylglycerol (1-18:1, 2-16:1) → 2 H+ + CMP + cardiolipin (1-16:0, 2-18:1, 3-18:1, 4-16:1)  (cytoplasm)
   Genes: CRD1 [YDL142C]
   Note: model.S(1588,1267) curated (PR #222)

55. CL synthase (1-16:0, 2-18:1, 3-16:0, 4-18:1), mitochondrial membrane (r_2576)
   CDP-diacylglycerol (1-16:0, 2-18:1) + phosphatidylglycerol (1-16:0, 2-18:1) → 2 H+ + CMP + cardiolipin (1-16:0, 2-18:1, 3-16:0, 4-18:1)  (cytoplasm)
   Genes: CRD1 [YDL142C]
   Note: model.S(1588,1268) curated (PR #222)

56. CL synthase (1-16:0, 2-18:1, 3-16:1, 4-18:1), mitochondrial membrane (r_2577)
   CDP-diacylglycerol (1-16:0, 2-18:1) + phosphatidylglycerol (1-16:1, 2-18:1) → 2 H+ + CMP + cardiolipin (1-16:0, 2-18:1, 3-16:1, 4-18:1)  (cytoplasm)
   Genes: CRD1 [YDL142C]
   Note: model.S(1588,1269) curated (PR #222)

57. CDP-diacylglycerol synthase (1-16:1, 2-18:1), mitochondrial membrane (r_2445)
   CTP + H+ + phosphatidate (1-16:1, 2-18:1) ⇌ diphosphate + CDP-diacylglycerol (1-16:1, 2-18:1)  (cytoplasm)
   Genes: CDS1 [YBR029C]

58. CL synthase (1-16:1, 2-18:1, 3-16:0, 4-16:1), mitochondrial membrane (r_2578)
   CDP-diacylglycerol (1-16:1, 2-18:1) + phosphatidylglycerol (1-16:0, 2-16:1) → 2 H+ + CMP + cardiolipin (1-16:1, 2-18:1, 3-16:0, 4-16:1)  (cytoplasm)
   Genes: CRD1 [YDL142C]
   Note: model.S(1588,1270) curated (PR #222)

59. CL synthase (1-16:1, 2-18:1, 3-16:1, 4-16:1), mitochondrial membrane (r_2579)
   CDP-diacylglycerol (1-16:1, 2-18:1) + phosphatidylglycerol (1-16:1, 2-16:1) → 2 H+ + CMP + cardiolipin (1-16:1, 2-18:1, 3-16:1, 4-16:1)  (cytoplasm)
   Genes: CRD1 [YDL142C]
   Note: model.S(1588,1271) curated (PR #222)

60. CL synthase (1-16:1, 2-18:1, 3-18:0, 4-16:1), mitochondrial membrane (r_2580)
   CDP-diacylglycerol (1-16:1, 2-18:1) + phosphatidylglycerol (1-18:0, 2-16:1) → 2 H+ + CMP + cardiolipin (1-16:1, 2-18:1, 3-18:0, 4-16:1)  (cytoplasm)
   Genes: CRD1 [YDL142C]
   Note: model.S(1588,1272) curated (PR #222)

61. CL synthase (1-16:1, 2-18:1, 3-18:1, 4-16:1), mitochondrial membrane (r_2581)
   CDP-diacylglycerol (1-16:1, 2-18:1) + phosphatidylglycerol (1-18:1, 2-16:1) → 2 H+ + CMP + cardiolipin (1-16:1, 2-18:1, 3-18:1, 4-16:1)  (cytoplasm)
   Genes: CRD1 [YDL142C]
   Note: model.S(1588,1273) curated (PR #222)

62. CL synthase (1-16:1, 2-18:1, 3-16:0, 4-18:1), mitochondrial membrane (r_2582)
   CDP-diacylglycerol (1-16:1, 2-18:1) + phosphatidylglycerol (1-16:0, 2-18:1) → 2 H+ + CMP + cardiolipin (1-16:1, 2-18:1, 3-16:0, 4-18:1)  (cytoplasm)
   Genes: CRD1 [YDL142C]
   Note: model.S(1588,1274) curated (PR #222)

63. CL synthase (1-16:1, 2-18:1, 3-16:1, 4-18:1), mitochondrial membrane (r_2583)
   CDP-diacylglycerol (1-16:1, 2-18:1) + phosphatidylglycerol (1-16:1, 2-18:1) → 2 H+ + CMP + cardiolipin (1-16:1, 2-18:1, 3-16:1, 4-18:1)  (cytoplasm)
   Genes: CRD1 [YDL142C]
   Note: model.S(1588,1275) curated (PR #222)

64. PS synthase (1-16:1, 2-18:1), ER membrane (r_2451)
   CDP-diacylglycerol (1-16:1, 2-18:1) + L-serine → 2 H+ + CMP + phosphatidyl-L-serine (1-16:1, 2-18:1)  (cytoplasm)
   Genes: CHO1 [YER026C]
   Note: model.S(1281,1143) curated (PR #222)

65. PS synthase (1-18:0, 2-18:1), ER membrane (r_2452)
   CDP-diacylglycerol (1-18:0, 2-18:1) + L-serine → 2 H+ + CMP + phosphatidyl-L-serine (1-18:0, 2-18:1)  (cytoplasm)
   Genes: CHO1 [YER026C]
   Note: model.S(1281,1144) curated (PR #222)

66. PS synthase (1-18:1, 2-18:1), ER membrane (r_2453)
   CDP-diacylglycerol (1-18:1, 2-18:1) + L-serine → 2 H+ + CMP + phosphatidyl-L-serine (1-18:1, 2-18:1)  (cytoplasm)
   Genes: CHO1 [YER026C]
   Note: model.S(1281,1145) curated (PR #222)

67. PS decarboxylase (1-16:0, 2-16:1), mitochondrial membrane (r_2464)
   phosphatidyl-L-serine (1-16:0, 2-16:1) → CO2 + phosphatidylethanolamine (1-16:0, 2-16:1)  (cytoplasm)
   Genes: PSD1 [YNL169C]
   Note: model.S(1588,1156) curated (PR #222)

68. PS decarboxylase (1-16:1, 2-16:1), mitochondrial membrane (r_2465)
   phosphatidyl-L-serine (1-16:1, 2-16:1) → CO2 + phosphatidylethanolamine (1-16:1, 2-16:1)  (cytoplasm)
   Genes: PSD1 [YNL169C]
   Note: model.S(1588,1157) curated (PR #222)

69. PS decarboxylase (1-18:0, 2-16:1), mitochondrial membrane (r_2466)
   phosphatidyl-L-serine (1-18:0, 2-16:1) → CO2 + phosphatidylethanolamine (1-18:0, 2-16:1)  (cytoplasm)
   Genes: PSD1 [YNL169C]
   Note: model.S(1588,1158) curated (PR #222)

70. PS decarboxylase (1-16:0, 2-18:1), mitochondrial membrane (r_2468)
   phosphatidyl-L-serine (1-16:0, 2-18:1) → CO2 + phosphatidylethanolamine (1-16:0, 2-18:1)  (cytoplasm)
   Genes: PSD1 [YNL169C]
   Note: model.S(1588,1160) curated (PR #222)

71. PE methyltransferase (1-16:0, 2-16:1), ER membrane (r_2488)
   phosphatidylethanolamine (1-16:0, 2-16:1) + S-adenosyl-L-methionine → H+ + S-adenosyl-L-homocysteine + phosphatidyl-N-methylethanolamine (1-16:0, 2-16:1)  (cytoplasm)
   Genes: CHO2 [YGR157W] or OPI3 [YJR073C]

72. phosphatidyl-N-methylethanolamine methyltransferase (1-16:0, 2-16:1), ER membrane (r_2496)
   S-adenosyl-L-methionine + phosphatidyl-N-methylethanolamine (1-16:0, 2-16:1) → H+ + S-adenosyl-L-homocysteine + phosphatidyl-N,N-dimethylethanolamine (1-16:0, 2-16:1)  (cytoplasm)
   Genes: OPI3 [YJR073C]

73. phosphatidyl-N,N-dimethylethanolamine methyltransferase (1-16:0, 2-16:1), ER membrane (r_2504)
   S-adenosyl-L-methionine + phosphatidyl-N,N-dimethylethanolamine (1-16:0, 2-16:1) → H+ + S-adenosyl-L-homocysteine + phosphatidylcholine (1-16:0, 2-16:1)  (cytoplasm)
   Genes: OPI3 [YJR073C]

74. PE methyltransferase (1-16:1, 2-16:1), ER membrane (r_2489)
   S-adenosyl-L-methionine + phosphatidylethanolamine (1-16:1, 2-16:1) → H+ + S-adenosyl-L-homocysteine + phosphatidyl-N-methylethanolamine (1-16:1, 2-16:1)  (cytoplasm)
   Genes: CHO2 [YGR157W] or OPI3 [YJR073C]

75. phosphatidyl-N-methylethanolamine methyltransferase (1-16:1, 2-16:1), ER membrane (r_2497)
   S-adenosyl-L-methionine + phosphatidyl-N-methylethanolamine (1-16:1, 2-16:1) → H+ + S-adenosyl-L-homocysteine + phosphatidyl-N,N-dimethylethanolamine (1-16:1, 2-16:1)  (cytoplasm)
   Genes: OPI3 [YJR073C]

76. phosphatidyl-N,N-dimethylethanolamine methyltransferase (1-16:1, 2-16:1), ER membrane (r_2505)
   S-adenosyl-L-methionine + phosphatidyl-N,N-dimethylethanolamine (1-16:1, 2-16:1) → H+ + S-adenosyl-L-homocysteine + phosphatidylcholine (1-16:1, 2-16:1)  (cytoplasm)
   Genes: OPI3 [YJR073C]

77. PE methyltransferase (1-18:0, 2-16:1), ER membrane (r_2490)
   S-adenosyl-L-methionine + phosphatidylethanolamine (1-18:0, 2-16:1) → H+ + S-adenosyl-L-homocysteine + phosphatidyl-N-methylethanolamine (1-18:0, 2-16:1)  (cytoplasm)
   Genes: CHO2 [YGR157W] or OPI3 [YJR073C]

78. phosphatidyl-N-methylethanolamine methyltransferase (1-18:0, 2-16:1), ER membrane (r_2498)
   S-adenosyl-L-methionine + phosphatidyl-N-methylethanolamine (1-18:0, 2-16:1) → H+ + S-adenosyl-L-homocysteine + phosphatidyl-N,N-dimethylethanolamine (1-18:0, 2-16:1)  (cytoplasm)
   Genes: OPI3 [YJR073C]

79. phosphatidyl-N,N-dimethylethanolamine methyltransferase (1-18:0, 2-16:1), ER membrane (r_2506)
   S-adenosyl-L-methionine + phosphatidyl-N,N-dimethylethanolamine (1-18:0, 2-16:1) → H+ + S-adenosyl-L-homocysteine + phosphatidylcholine (1-18:0, 2-16:1)  (cytoplasm)
   Genes: OPI3 [YJR073C]

80. PE methyltransferase (1-18:1, 2-16:1), ER membrane (r_2491)
   S-adenosyl-L-methionine + phosphatidylethanolamine (1-18:1, 2-16:1) → H+ + S-adenosyl-L-homocysteine + phosphatidyl-N-methylethanolamine (1-18:1, 2-16:1)  (cytoplasm)
   Genes: CHO2 [YGR157W] or OPI3 [YJR073C]

81. phosphatidyl-N-methylethanolamine methyltransferase (1-18:1, 2-16:1), ER membrane (r_2499)
   S-adenosyl-L-methionine + phosphatidyl-N-methylethanolamine (1-18:1, 2-16:1) → H+ + S-adenosyl-L-homocysteine + phosphatidyl-N,N-dimethylethanolamine (1-18:1, 2-16:1)  (cytoplasm)
   Genes: OPI3 [YJR073C]

82. phosphatidyl-N,N-dimethylethanolamine methyltransferase (1-18:1, 2-16:1), ER membrane (r_2507)
   S-adenosyl-L-methionine + phosphatidyl-N,N-dimethylethanolamine (1-18:1, 2-16:1) → H+ + S-adenosyl-L-homocysteine + phosphatidylcholine (1-18:1, 2-16:1)  (cytoplasm)
   Genes: OPI3 [YJR073C]

83. PE methyltransferase (1-16:0, 2-18:1), ER membrane (r_2492)
   S-adenosyl-L-methionine + phosphatidylethanolamine (1-16:0, 2-18:1) → H+ + S-adenosyl-L-homocysteine + phosphatidyl-N-methylethanolamine (1-16:0, 2-18:1)  (cytoplasm)
   Genes: CHO2 [YGR157W] or OPI3 [YJR073C]

84. phosphatidyl-N-methylethanolamine methyltransferase (1-16:0, 2-18:1), ER membrane (r_2500)
   S-adenosyl-L-methionine + phosphatidyl-N-methylethanolamine (1-16:0, 2-18:1) → H+ + S-adenosyl-L-homocysteine + phosphatidyl-N,N-dimethylethanolamine (1-16:0, 2-18:1)  (cytoplasm)
   Genes: OPI3 [YJR073C]

85. phosphatidyl-N,N-dimethylethanolamine methyltransferase (1-16:0, 2-18:1), ER membrane (r_2508)
   S-adenosyl-L-methionine + phosphatidyl-N,N-dimethylethanolamine (1-16:0, 2-18:1) → H+ + S-adenosyl-L-homocysteine + phosphatidylcholine (1-16:0, 2-18:1)  (cytoplasm)
   Genes: OPI3 [YJR073C]

86. PE methyltransferase (1-16:1, 2-18:1), ER membrane (r_2493)
   S-adenosyl-L-methionine + phosphatidylethanolamine (1-16:1, 2-18:1) → H+ + S-adenosyl-L-homocysteine + phosphatidyl-N-methylethanolamine (1-16:1, 2-18:1)  (cytoplasm)
   Genes: CHO2 [YGR157W] or OPI3 [YJR073C]

87. phosphatidyl-N-methylethanolamine methyltransferase (1-16:1, 2-18:1), ER membrane (r_2501)
   S-adenosyl-L-methionine + phosphatidyl-N-methylethanolamine (1-16:1, 2-18:1) → H+ + S-adenosyl-L-homocysteine + phosphatidyl-N,N-dimethylethanolamine (1-16:1, 2-18:1)  (cytoplasm)
   Genes: OPI3 [YJR073C]

88. phosphatidyl-N,N-dimethylethanolamine methyltransferase (1-16:1, 2-18:1), ER membrane (r_2509)
   S-adenosyl-L-methionine + phosphatidyl-N,N-dimethylethanolamine (1-16:1, 2-18:1) → H+ + S-adenosyl-L-homocysteine + phosphatidylcholine (1-16:1, 2-18:1)  (cytoplasm)
   Genes: OPI3 [YJR073C]

89. PE methyltransferase (1-18:0, 2-18:1), ER membrane (r_2494)
   S-adenosyl-L-methionine + phosphatidylethanolamine (1-18:0, 2-18:1) → H+ + S-adenosyl-L-homocysteine + phosphatidyl-N-methylethanolamine (1-18:0, 2-18:1)  (cytoplasm)
   Genes: CHO2 [YGR157W] or OPI3 [YJR073C]

90. phosphatidyl-N-methylethanolamine methyltransferase (1-18:0, 2-18:1), ER membrane (r_2502)
   S-adenosyl-L-methionine + phosphatidyl-N-methylethanolamine (1-18:0, 2-18:1) → H+ + S-adenosyl-L-homocysteine + phosphatidyl-N,N-dimethylethanolamine (1-18:0, 2-18:1)  (cytoplasm)
   Genes: OPI3 [YJR073C]

91. phosphatidyl-N,N-dimethylethanolamine methyltransferase (1-18:0, 2-18:1), ER membrane (r_2510)
   S-adenosyl-L-methionine + phosphatidyl-N,N-dimethylethanolamine (1-18:0, 2-18:1) → H+ + S-adenosyl-L-homocysteine + phosphatidylcholine (1-18:0, 2-18:1)  (cytoplasm)
   Genes: OPI3 [YJR073C]

92. PE methyltransferase (1-18:1, 2-18:1), ER membrane (r_2495)
   S-adenosyl-L-methionine + phosphatidylethanolamine (1-18:1, 2-18:1) → H+ + S-adenosyl-L-homocysteine + phosphatidyl-N-methylethanolamine (1-18:1, 2-18:1)  (cytoplasm)
   Genes: CHO2 [YGR157W] or OPI3 [YJR073C]

93. phosphatidyl-N-methylethanolamine methyltransferase (1-18:1, 2-18:1), ER membrane (r_2503)
   S-adenosyl-L-methionine + phosphatidyl-N-methylethanolamine (1-18:1, 2-18:1) → H+ + S-adenosyl-L-homocysteine + phosphatidyl-N,N-dimethylethanolamine (1-18:1, 2-18:1)  (cytoplasm)
   Genes: OPI3 [YJR073C]

94. phosphatidyl-N,N-dimethylethanolamine methyltransferase (1-18:1, 2-18:1), ER membrane (r_2511)
   S-adenosyl-L-methionine + phosphatidyl-N,N-dimethylethanolamine (1-18:1, 2-18:1) → H+ + S-adenosyl-L-homocysteine + phosphatidylcholine (1-18:1, 2-18:1)  (cytoplasm)
   Genes: OPI3 [YJR073C]

95. cholinephosphotransferase (1-16:0, 2-16:1), ER membrane (r_2528)
   diglyceride (1-16:0, 2-16:1) + CDP-choline → H+ + CMP + phosphatidylcholine (1-16:0, 2-16:1)  (cytoplasm)
   Genes: EPT1 [YHR123W] or CPT1 [YNL130C]

96. cholinephosphotransferase (1-16:1, 2-16:1), ER membrane (r_2529)
   diglyceride (1-16:1, 2-16:1) + CDP-choline → H+ + CMP + phosphatidylcholine (1-16:1, 2-16:1)  (cytoplasm)
   Genes: EPT1 [YHR123W] or CPT1 [YNL130C]

97. cholinephosphotransferase (1-18:0, 2-16:1), ER membrane (r_2530)
   diglyceride (1-18:0, 2-16:1) + CDP-choline → H+ + CMP + phosphatidylcholine (1-18:0, 2-16:1)  (cytoplasm)
   Genes: EPT1 [YHR123W] or CPT1 [YNL130C]

98. cholinephosphotransferase (1-18:1, 2-16:1), ER membrane (r_2531)
   diglyceride (1-18:1, 2-16:1) + CDP-choline → H+ + CMP + phosphatidylcholine (1-18:1, 2-16:1)  (cytoplasm)
   Genes: EPT1 [YHR123W] or CPT1 [YNL130C]

99. cholinephosphotransferase (1-16:0, 2-18:1), ER membrane (r_2532)
   diglyceride (1-16:0, 2-18:1) + CDP-choline → H+ + CMP + phosphatidylcholine (1-16:0, 2-18:1)  (cytoplasm)
   Genes: EPT1 [YHR123W] or CPT1 [YNL130C]

100. cholinephosphotransferase (1-16:1, 2-18:1), ER membrane (r_2533)
   diglyceride (1-16:1, 2-18:1) + CDP-choline → H+ + CMP + phosphatidylcholine (1-16:1, 2-18:1)  (cytoplasm)
   Genes: EPT1 [YHR123W] or CPT1 [YNL130C]

101. cholinephosphotransferase (1-18:0, 2-18:1), ER membrane (r_2534)
   diglyceride (1-18:0, 2-18:1) + CDP-choline → H+ + CMP + phosphatidylcholine (1-18:0, 2-18:1)  (cytoplasm)
   Genes: EPT1 [YHR123W] or CPT1 [YNL130C]

102. cholinephosphotransferase (1-18:1, 2-18:1), ER membrane (r_2535)
   diglyceride (1-18:1, 2-18:1) + CDP-choline → H+ + CMP + phosphatidylcholine (1-18:1, 2-18:1)  (cytoplasm)
   Genes: EPT1 [YHR123W] or CPT1 [YNL130C]

103. CL synthase (1-16:0, 2-16:1, 3-16:1, 4-16:1), mitochondrial membrane (r_2549)
   CDP-diacylglycerol (1-16:0, 2-16:1) + phosphatidylglycerol (1-16:1, 2-16:1) → 2 H+ + CMP + cardiolipin (1-16:0, 2-16:1, 3-16:1, 4-16:1)  (cytoplasm)
   Genes: CRD1 [YDL142C]
   Note: model.S(1588,1241) curated (PR #222)

104. CL synthase (1-16:0, 2-16:1, 3-18:1, 4-16:1), mitochondrial membrane (r_2551)
   CDP-diacylglycerol (1-16:0, 2-16:1) + phosphatidylglycerol (1-18:1, 2-16:1) → 2 H+ + CMP + cardiolipin (1-16:0, 2-16:1, 3-18:1, 4-16:1)  (cytoplasm)
   Genes: CRD1 [YDL142C]
   Note: model.S(1588,1243) curated (PR #222)

105. MLCL (1-16:0, 2-16:1, 4-16:1):PC (1-16:1, 2-18:1) acyltransferase, mitochondrial membrane (r_2721)
   monolysocardiolipin (1-16:0, 2-16:1, 4-16:1) + phosphatidylcholine (1-16:1, 2-18:1) ⇌ cardiolipin (1-16:0, 2-16:1, 3-18:1, 4-16:1) + 1-acylglycerophosphocholine (16:1)  (cytoplasm)
   Genes: TAZ1 [YPR140W]

106. lysoPC acyltransferase (1-16:1, 2-16:1), mitochondrial membrane (r_2814)
   1-acylglycerophosphocholine (16:1) + palmitoleoyl-CoA(4-) → phosphatidylcholine (1-16:1, 2-16:1) + CoA  (cytoplasm)

107. lysoPC acyltransferase (1-16:1, 2-18:1), mitochondrial membrane (r_2815)
   1-acylglycerophosphocholine (16:1) + oleoyl-CoA → phosphatidylcholine (1-16:1, 2-18:1) + CoA  (cytoplasm)

108. CL synthase (1-16:0, 2-16:1, 3-16:0, 4-18:1), mitochondrial membrane (r_2552)
   CDP-diacylglycerol (1-16:0, 2-16:1) + phosphatidylglycerol (1-16:0, 2-18:1) → 2 H+ + CMP + cardiolipin (1-16:0, 2-16:1, 3-16:0, 4-18:1)  (cytoplasm)
   Genes: CRD1 [YDL142C]
   Note: model.S(1588,1244) curated (PR #222)

109. CL synthase (1-16:0, 2-16:1, 3-16:1, 4-18:1), mitochondrial membrane (r_2553)
   CDP-diacylglycerol (1-16:0, 2-16:1) + phosphatidylglycerol (1-16:1, 2-18:1) → 2 H+ + CMP + cardiolipin (1-16:0, 2-16:1, 3-16:1, 4-18:1)  (cytoplasm)
   Genes: CRD1 [YDL142C]
   Note: model.S(1588,1245) curated (PR #222)

110. CL synthase (1-18:0, 2-16:1, 3-16:1, 4-16:1), mitochondrial membrane (r_2561)
   CDP-diacylglycerol (1-18:0, 2-16:1) + phosphatidylglycerol (1-16:1, 2-16:1) → 2 H+ + CMP + cardiolipin (1-18:0, 2-16:1, 3-16:1, 4-16:1)  (cytoplasm)
   Genes: CRD1 [YDL142C]
   Note: model.S(1588,1253) curated (PR #222)

111. CL synthase (1-18:0, 2-16:1, 3-18:1, 4-16:1), mitochondrial membrane (r_2563)
   CDP-diacylglycerol (1-18:0, 2-16:1) + phosphatidylglycerol (1-18:1, 2-16:1) → 2 H+ + CMP + cardiolipin (1-18:0, 2-16:1, 3-18:1, 4-16:1)  (cytoplasm)
   Genes: CRD1 [YDL142C]
   Note: model.S(1588,1255) curated (PR #222)

112. CL synthase (1-18:0, 2-16:1, 3-16:0, 4-18:1), mitochondrial membrane (r_2564)
   CDP-diacylglycerol (1-18:0, 2-16:1) + phosphatidylglycerol (1-16:0, 2-18:1) → 2 H+ + CMP + cardiolipin (1-18:0, 2-16:1, 3-16:0, 4-18:1)  (cytoplasm)
   Genes: CRD1 [YDL142C]
   Note: model.S(1588,1256) curated (PR #222)

113. CL synthase (1-18:0, 2-16:1, 3-16:1, 4-18:1), mitochondrial membrane (r_2565)
   CDP-diacylglycerol (1-18:0, 2-16:1) + phosphatidylglycerol (1-16:1, 2-18:1) → 2 H+ + CMP + cardiolipin (1-18:0, 2-16:1, 3-16:1, 4-18:1)  (cytoplasm)
   Genes: CRD1 [YDL142C]
   Note: model.S(1588,1257) curated (PR #222)

114. LPC phospholipase B (18:1), ER membrane (r_3033)
   H2O + 1-acylglycerophosphocholine (18:1) → H+ + oleate + sn-glycero-3-phosphocholine  (cytoplasm)
   Genes: NTE1 [YML059C]

115. PC phospholipase B (1-18:1, 2-16:1), cell envelope (r_3037)
   H2O + phosphatidylcholine (1-18:1, 2-16:1) → H+ + palmitoleate + 1-acylglycerophosphocholine (18:1)  (cytoplasm)
   Genes: PLB1 [YMR008C]

116. PI phospholipase B (1-18:1, 2-16:1), cell envelope (r_3073)
   1-phosphatidyl-1D-myo-inositol (1-18:1, 2-16:1) + H2O → H+ + palmitoleate + 1-acylglycerophosphoinositol (18:1)  (cytoplasm)
   Genes: PLB3 [YOL011W]

117. LPI phospholipase B (18:1), cell envelope (r_3081)
   H2O + 1-acylglycerophosphoinositol (18:1) → 2 H+ + oleate + 1-(sn-glycero-3-phospho)-1D-myo-inositol  (cytoplasm)
   Genes: PLB3 [YOL011W]
   Note: model.S(600,1755) curated (PR #222)

118. PI phospholipase B (1-18:1, 2-18:1), cell envelope (r_3077)
   1-phosphatidyl-1D-myo-inositol (1-18:1, 2-18:1) + H2O → H+ + oleate + 1-acylglycerophosphoinositol (18:1)  (cytoplasm)
   Genes: PLB3 [YOL011W]

119. PG phospholipase C (1-16:1, 2-16:1), mitochondrial membrane (r_3099)
   H2O + phosphatidylglycerol (1-16:1, 2-16:1) → 2 H+ + glycerol 3-phosphate + diglyceride (1-16:1, 2-16:1)  (cytoplasm)
   Genes: PGC1 [YPL206C]
   Note: model.S(1588,1773) curated (PR #222)

120. phosphatidylglycerolphosphate synthase (1-16:0, 2-16:1), mitochondrial membrane (r_2536)
   CDP-diacylglycerol (1-16:0, 2-16:1) + glycerol 3-phosphate → CMP + 3-(3-sn-phosphatidyl)-sn-glycerol 1-phosphate (1-16:0, 2-16:1)  (cytoplasm)
   Genes: PGS1 [YCL004W]
   Note: model.S(1588,1228) curated (PR #222)

121. PGP phosphatase (1-16:0, 2-16:1), mitochondrial membrane (r_2542)
   3-(3-sn-phosphatidyl)-sn-glycerol 1-phosphate (1-16:0, 2-16:1) + H2O → 2 H+ + phosphatidylglycerol (1-16:0, 2-16:1) + phosphate  (cytoplasm)
   Genes: GEP4 [YHR100C]
   Note: model.S(1588,1234) curated (PR #222)

122. CL synthase (1-16:0, 2-16:1, 3-16:0, 4-16:1), mitochondrial membrane (r_2548)
   CDP-diacylglycerol (1-16:0, 2-16:1) + phosphatidylglycerol (1-16:0, 2-16:1) → 2 H+ + CMP + cardiolipin (1-16:0, 2-16:1, 3-16:0, 4-16:1)  (cytoplasm)
   Genes: CRD1 [YDL142C]
   Note: model.S(1588,1240) curated (PR #222)

123. CL synthase (1-18:0, 2-16:1, 3-16:0, 4-16:1), mitochondrial membrane (r_2560)
   CDP-diacylglycerol (1-18:0, 2-16:1) + phosphatidylglycerol (1-16:0, 2-16:1) → 2 H+ + CMP + cardiolipin (1-18:0, 2-16:1, 3-16:0, 4-16:1)  (cytoplasm)
   Genes: CRD1 [YDL142C]
   Note: model.S(1588,1252) curated (PR #222)

124. PG phospholipase C (1-16:0, 2-16:1), mitochondrial membrane (r_3098)
   H2O + phosphatidylglycerol (1-16:0, 2-16:1) → 2 H+ + glycerol 3-phosphate + diglyceride (1-16:0, 2-16:1)  (cytoplasm)
   Genes: PGC1 [YPL206C]
   Note: model.S(1588,1772) curated (PR #222)

125. phosphatidylglycerolphosphate synthase (1-18:0, 2-16:1), mitochondrial membrane (r_2538)
   CDP-diacylglycerol (1-18:0, 2-16:1) + glycerol 3-phosphate → CMP + 3-(3-sn-phosphatidyl)-sn-glycerol 1-phosphate (1-18:0, 2-16:1)  (cytoplasm)
   Genes: PGS1 [YCL004W]
   Note: model.S(1588,1230) curated (PR #222)

126. PGP phosphatase (1-18:0, 2-16:1), mitochondrial membrane (r_2544)
   3-(3-sn-phosphatidyl)-sn-glycerol 1-phosphate (1-18:0, 2-16:1) + H2O → 2 H+ + phosphate + phosphatidylglycerol (1-18:0, 2-16:1)  (cytoplasm)
   Genes: GEP4 [YHR100C]
   Note: model.S(1588,1236) curated (PR #222)

127. CL synthase (1-16:0, 2-16:1, 3-18:0, 4-16:1), mitochondrial membrane (r_2550)
   CDP-diacylglycerol (1-16:0, 2-16:1) + phosphatidylglycerol (1-18:0, 2-16:1) → 2 H+ + CMP + cardiolipin (1-16:0, 2-16:1, 3-18:0, 4-16:1)  (cytoplasm)
   Genes: CRD1 [YDL142C]
   Note: model.S(1588,1242) curated (PR #222)

128. CL (1-16:0, 2-16:1, 3-18:0, 4-16:1) phospholipase (3-position), mitochondrial membrane (r_2603)
   H2O + cardiolipin (1-16:0, 2-16:1, 3-18:0, 4-16:1) → H+ + stearate + monolysocardiolipin (1-16:0, 2-16:1, 4-16:1)  (cytoplasm)
   Genes: CLD1 [YGR110W]

129. CL synthase (1-18:0, 2-16:1, 3-18:0, 4-16:1), mitochondrial membrane (r_2562)
   CDP-diacylglycerol (1-18:0, 2-16:1) + phosphatidylglycerol (1-18:0, 2-16:1) → 2 H+ + CMP + cardiolipin (1-18:0, 2-16:1, 3-18:0, 4-16:1)  (cytoplasm)
   Genes: CRD1 [YDL142C]
   Note: model.S(1588,1254) curated (PR #222)

130. CL (1-18:0, 2-16:1, 3-18:0, 4-16:1) phospholipase (1-position), mitochondrial membrane (r_2592)
   H2O + cardiolipin (1-18:0, 2-16:1, 3-18:0, 4-16:1) → H+ + monolysocardiolipin (2-16:1, 3-18:0, 4-16:1) + stearate  (cytoplasm)
   Genes: CLD1 [YGR110W]

131. PG phospholipase C (1-18:0, 2-16:1), mitochondrial membrane (r_3100)
   H2O + phosphatidylglycerol (1-18:0, 2-16:1) → 2 H+ + glycerol 3-phosphate + diglyceride (1-18:0, 2-16:1)  (cytoplasm)
   Genes: PGC1 [YPL206C]
   Note: model.S(1588,1774) curated (PR #222)

132. PG phospholipase C (1-18:1, 2-16:1), mitochondrial membrane (r_3101)
   H2O + phosphatidylglycerol (1-18:1, 2-16:1) → 2 H+ + glycerol 3-phosphate + diglyceride (1-18:1, 2-16:1)  (cytoplasm)
   Genes: PGC1 [YPL206C]
   Note: model.S(1588,1775) curated (PR #222)

133. PG phospholipase C (1-16:0, 2-18:1), mitochondrial membrane (r_3102)
   H2O + phosphatidylglycerol (1-16:0, 2-18:1) → 2 H+ + glycerol 3-phosphate + diglyceride (1-16:0, 2-18:1)  (cytoplasm)
   Genes: PGC1 [YPL206C]
   Note: model.S(1588,1776) curated (PR #222)

134. PG phospholipase C (1-16:1, 2-18:1), mitochondrial membrane (r_3103)
   H2O + phosphatidylglycerol (1-16:1, 2-18:1) → 2 H+ + glycerol 3-phosphate + diglyceride (1-16:1, 2-18:1)  (cytoplasm)
   Genes: PGC1 [YPL206C]
   Note: model.S(1588,1777) curated (PR #222)

135. PC phospholipase D (1-16:0, 2-16:1), cell envelope (r_3104)
   H+ + phosphatidylcholine (1-16:0, 2-16:1) + H2O → choline + phosphatidate (1-16:0, 2-16:1)  (cytoplasm)
   Genes: SPO14 [YKR031C]
   Note: model.S(600,1778) curated (PR #222)

136. PC phospholipase D (1-16:1, 2-16:1), cell envelope (r_3105)
   H+ + H2O + phosphatidylcholine (1-16:1, 2-16:1) → choline + phosphatidate (1-16:1, 2-16:1)  (cytoplasm)
   Genes: SPO14 [YKR031C]
   Note: model.S(600,1779) curated (PR #222)

137. PC phospholipase D (1-18:0, 2-16:1), cell envelope (r_3106)
   H+ + H2O + phosphatidylcholine (1-18:0, 2-16:1) → choline + phosphatidate (1-18:0, 2-16:1)  (cytoplasm)
   Genes: SPO14 [YKR031C]
   Note: model.S(600,1780) curated (PR #222)

138. PC phospholipase D (1-18:1, 2-16:1), cell envelope (r_3107)
   H+ + H2O + phosphatidylcholine (1-18:1, 2-16:1) → choline + phosphatidate (1-18:1, 2-16:1)  (cytoplasm)
   Genes: SPO14 [YKR031C]
   Note: model.S(600,1781) curated (PR #222)

139. PC phospholipase D (1-16:0, 2-18:1), cell envelope (r_3108)
   H+ + H2O + phosphatidylcholine (1-16:0, 2-18:1) → choline + phosphatidate (1-16:0, 2-18:1)  (cytoplasm)
   Genes: SPO14 [YKR031C]
   Note: model.S(600,1782) curated (PR #222)

140. PC phospholipase D (1-16:1, 2-18:1), cell envelope (r_3109)
   H+ + H2O + phosphatidylcholine (1-16:1, 2-18:1) → choline + phosphatidate (1-16:1, 2-18:1)  (cytoplasm)
   Genes: SPO14 [YKR031C]
   Note: model.S(600,1783) curated (PR #222)

141. PC phospholipase D (1-18:0, 2-18:1), cell envelope (r_3110)
   H+ + H2O + phosphatidylcholine (1-18:0, 2-18:1) → choline + phosphatidate (1-18:0, 2-18:1)  (cytoplasm)
   Genes: SPO14 [YKR031C]
   Note: model.S(600,1784) curated (PR #222)

142. PC phospholipase D (1-18:1, 2-18:1), cell envelope (r_3111)
   H+ + H2O + phosphatidylcholine (1-18:1, 2-18:1) → choline + phosphatidate (1-18:1, 2-18:1)  (cytoplasm)
   Genes: SPO14 [YKR031C]
   Note: model.S(600,1785) curated (PR #222)

143. CTP:phosphatidate cytidyltransferase (r_4251)
   CTP + H+ + phosphatidate ⇌ diphosphate + CDP-diacylglycerol  (cytoplasm)
   Genes: TAM41 [YGR046W]
   Note: added after new annotation (PR #142) | model.S(606,3616) curated (PR #222)

144. Putative esterase YMR210W (EC 3.1.1.-) (r_4309)
   H2O + 1-oleoyl-sn-glycerol → glycerol + H+ + oleate  (cytoplasm)
   Genes: MGL2 [YMR210W]
   Note: added after new annotation (PR #142)

Genes: PCT1, GUT2, GPD1, GPD2, AYR1, CDS1, CHO1, PSD1, CHO2, OPI3, EPT1, CPT1, PGS1, GEP4, CRD1, CLD1, TAZ1, NTE1, PLB1, PLB3, PGC1, SPO14, TAM41, MGL2